A KEGG organism pathway
Organism: Streptococcus lactarius (Prokaryotes > Bacteria > Bacilli > Streptococcus) (part 1 of 2)
The steps and any description are KEGG's general ones. This genome's genes are matched to them by orthology.

## Reaction sequence 1
(1) Pyruvate <=> (S)-2-Acetolactate. (S)-2-Acetolactate + CO2 <=> 2 Pyruvate (R00226, EC 2.2.1.6). Catalysed by acetolactate synthase I/II/III large subunit: J4854_02140; acetolactate synthase I/III small subunit: ilvN (J4854_02145).
(2) (S)-2-Acetolactate <=> 3-Hydroxy-3-methyl-2-oxobutanoic acid (R05071, EC 1.1.1.86). Catalysed by ketol-acid reductoisomerase: ilvC (J4854_02150).
(3) 3-Hydroxy-3-methyl-2-oxobutanoic acid <=> (R)-2,3-Dihydroxy-3-methylbutanoate. (R)-2,3-Dihydroxy-3-methylbutanoate + NADP+ <=> 3-Hydroxy-3-methyl-2-oxobutanoic acid + NADPH + H+ (R04440, EC 1.1.1.86). Catalysed by ketol-acid reductoisomerase: ilvC.
- Alternative to steps 2-3: (S)-2-Acetolactate => (R)-2,3-Dihydroxy-3-methylbutanoate. (R)-2,3-Dihydroxy-3-methylbutanoate + NADP+ <=> (S)-2-Acetolactate + NADPH + H+ (R04439, EC 1.1.1.86). Catalysed by ketol-acid reductoisomerase: ilvC.
(4) (R)-2,3-Dihydroxy-3-methylbutanoate <=> 3-Methyl-2-oxobutanoic acid. (R)-2,3-Dihydroxy-3-methylbutanoate <=> 3-Methyl-2-oxobutanoic acid + H2O (R04441, EC 4.2.1.9). Catalysed by dihydroxy-acid dehydratase: ilvD (J4854_00700), ilvD (J4854_05750).
(5) 3-Methyl-2-oxobutanoic acid <=> L-Valine. L-Valine + 2-Oxoglutarate <=> 3-Methyl-2-oxobutanoic acid + L-Glutamate (R01214, EC 2.6.1.42). Catalysed by branched-chain amino acid aminotransferase: J4854_05510.
(6) New starting compound: 2-Oxobutanoate <=> (S)-2-Aceto-2-hydroxybutanoate. Pyruvate + 2-Oxobutanoate <=> (S)-2-Aceto-2-hydroxybutanoate + CO2 (R08648, EC 2.2.1.6). Catalysed by acetolactate synthase I/II/III large subunit: J4854_02140; acetolactate synthase I/III small subunit: ilvN.
(7) (S)-2-Aceto-2-hydroxybutanoate <=> (R)-3-Hydroxy-3-methyl-2-oxopentanoate (R05069, EC 1.1.1.86). Catalysed by ketol-acid reductoisomerase: ilvC.
(8) (R)-3-Hydroxy-3-methyl-2-oxopentanoate <=> (R)-2,3-Dihydroxy-3-methylpentanoate. (R)-2,3-Dihydroxy-3-methylpentanoate + NADP+ <=> (R)-3-Hydroxy-3-methyl-2-oxopentanoate + NADPH + H+ (R05068, EC 1.1.1.86). Catalysed by ketol-acid reductoisomerase: ilvC.
(9) (R)-2,3-Dihydroxy-3-methylpentanoate <=> (S)-3-Methyl-2-oxopentanoic acid. (R)-2,3-Dihydroxy-3-methylpentanoate <=> (S)-3-Methyl-2-oxopentanoic acid + H2O (R05070, EC 4.2.1.9). Catalysed by dihydroxy-acid dehydratase: ilvD.
(10) (S)-3-Methyl-2-oxopentanoic acid <=> L-Isoleucine. L-Isoleucine + 2-Oxoglutarate <=> (S)-3-Methyl-2-oxopentanoic acid + L-Glutamate (R02199, EC 2.6.1.42). Catalysed by branched-chain amino acid aminotransferase: J4854_05510.

## Reaction sequence 2
(1) L-Aspartate <=> 4-Phospho-L-aspartate. ATP + L-Aspartate <=> ADP + 4-Phospho-L-aspartate (R00480, EC 2.7.2.4). Catalysed by aspartate kinase: J4854_02280.
(2) 4-Phospho-L-aspartate <=> L-Aspartate 4-semialdehyde. L-Aspartate 4-semialdehyde + Orthophosphate + NADP+ <=> 4-Phospho-L-aspartate + NADPH + H+ (R02291, EC 1.2.1.11). Catalysed by aspartate-semialdehyde dehydrogenase: J4854_06020.
(3) L-Aspartate 4-semialdehyde <=> L-Homoserine. L-Homoserine + NAD+ <=> L-Aspartate 4-semialdehyde + NADH + H+ (R01773, EC 1.1.1.3). Catalysed by homoserine dehydrogenase: J4854_06740. Alternatively: L-Homoserine + NADP+ <=> L-Aspartate 4-semialdehyde + NADPH + H+ (R01775, EC 1.1.1.3). Catalysed by homoserine dehydrogenase: J4854_06740.
(4) L-Homoserine <=> O-Phospho-L-homoserine. ATP + L-Homoserine <=> ADP + O-Phospho-L-homoserine (R01771, EC 2.7.1.39). Catalysed by homoserine kinase: J4854_06735.
(5) O-Phospho-L-homoserine <=> L-Threonine. O-Phospho-L-homoserine + H2O <=> L-Threonine + Orthophosphate (R01466, EC 4.2.3.1). Catalysed by threonine synthase: J4854_00745.

## Reaction sequence 3
(1) 3-Methyl-2-oxobutanoic acid + Acetyl-CoA <=> alpha-Isopropylmalate. alpha-Isopropylmalate + CoA <=> Acetyl-CoA + 3-Methyl-2-oxobutanoic acid + H2O (R01213, EC 2.3.3.13). Catalysed by 2-isopropylmalate synthase: J4854_05455.
(2) alpha-Isopropylmalate <=> (2R,3S)-3-Isopropylmalate. alpha-Isopropylmalate <=> 2-Isopropylmaleate + H2O (R03968, EC 4.2.1.33). Catalysed by 3-isopropylmalate/(R)-2-methylmalate dehydratase large subunit: leuC (J4854_05470); 3-isopropylmalate/(R)-2-methylmalate dehydratase small subunit: leuD (J4854_05475). Then: (2R,3S)-3-Isopropylmalate <=> 2-Isopropylmaleate + H2O (R04001, EC 4.2.1.33). Catalysed by 3-isopropylmalate/(R)-2-methylmalate dehydratase large subunit: leuC; 3-isopropylmalate/(R)-2-methylmalate dehydratase small subunit: leuD.
(3) (2R,3S)-3-Isopropylmalate => 4-Methyl-2-oxopentanoate. (2R,3S)-3-Isopropylmalate + NAD+ <=> (2S)-2-Isopropyl-3-oxosuccinate + NADH + H+ (R04426, EC 1.1.1.85). Catalysed by 3-isopropylmalate dehydrogenase: leuB (J4854_05460). Then: 4-Methyl-2-oxopentanoate + CO2 <=> (2S)-2-Isopropyl-3-oxosuccinate (R01652). Non-enzymatic.

## Reaction sequence 4
(1) D-Glucose 1-phosphate <=> dTDP-glucose. dTTP + D-Glucose 1-phosphate <=> Diphosphate + dTDP-glucose (R02328, EC 2.7.7.24). Catalysed by glucose-1-phosphate thymidylyltransferase: rfbA (J4854_06995).
(2) dTDP-glucose <=> dTDP-4-oxo-6-deoxy-D-glucose. dTDP-glucose <=> dTDP-4-oxo-6-deoxy-D-glucose + H2O (R06513, EC 4.2.1.46). Catalysed by dTDP-glucose 4,6-dehydratase: rfbB (J4854_06985).
(3) dTDP-4-oxo-6-deoxy-D-glucose <=> dTDP-4-dehydro-beta-L-rhamnose (R06514, EC 5.1.3.13). Catalysed by dTDP-4-dehydrorhamnose 3,5-epimerase: J4854_06990.
(4) dTDP-4-dehydro-beta-L-rhamnose <=> dTDP-L-rhamnose. dTDP-L-rhamnose + NADP+ <=> dTDP-4-dehydro-beta-L-rhamnose + NADPH + H+ (R02777, EC 1.1.1.133). Catalysed by dTDP-4-dehydrorhamnose reductase: rfbD (J4854_04545).

## Reaction sequence 5
(1) Dimethylallyl diphosphate + Isopentenyl diphosphate <=> Geranyl diphosphate. Dimethylallyl diphosphate + Isopentenyl diphosphate <=> Diphosphate + Geranyl diphosphate (R01658, EC 2.5.1.1). Catalysed by geranylgeranyl diphosphate synthase, type II: J4854_03175.
(2) Geranyl diphosphate + Isopentenyl diphosphate <=> trans,trans-Farnesyl diphosphate. Geranyl diphosphate + Isopentenyl diphosphate <=> Diphosphate + trans,trans-Farnesyl diphosphate (R02003, EC 2.5.1.10). Catalysed by geranylgeranyl diphosphate synthase, type II: J4854_03175.
(3) trans,trans-Farnesyl diphosphate + Isopentenyl diphosphate <=> Geranylgeranyl diphosphate. trans,trans-Farnesyl diphosphate + Isopentenyl diphosphate <=> Diphosphate + Geranylgeranyl diphosphate (R02061, EC 2.5.1.29). Catalysed by geranylgeranyl diphosphate synthase, type II: J4854_03175.

## Reaction sequence 6
(1) L-Serine <=> O-Acetyl-L-serine. L-Serine + Acetyl-CoA <=> O-Acetyl-L-serine + CoA (R00586, EC 2.3.1.30). Catalysed by serine O-acetyltransferase: cysE (J4854_01775), J4854_04870.
(2) O-Acetyl-L-serine + Hydrogen sulfide <=> L-Cysteine. O-Acetyl-L-serine + Hydrogen sulfide <=> L-Cysteine + Acetate (R00897, EC 2.5.1.47). Catalysed by cysteine synthase: cysK (J4854_02685).

## Reaction sequence 7 (genes listed for only part of it)
(1) L-Aspartate <=> 4-Phospho-L-aspartate. Reaction R00480 (J4854_02280), as in step 1 of reaction sequence 2.
(2) 4-Phospho-L-aspartate <=> L-Aspartate 4-semialdehyde. Reaction R02291 (J4854_06020), as in step 2 of reaction sequence 2.
(3) L-Aspartate 4-semialdehyde <=> (2S,4S)-4-Hydroxy-2,3,4,5-tetrahydrodipicolinate. L-Aspartate 4-semialdehyde + Pyruvate <=> (2S,4S)-4-Hydroxy-2,3,4,5-tetrahydrodipicolinate + H2O (R10147, EC 4.3.3.7). Catalysed by 4-hydroxy-tetrahydrodipicolinate synthase: dapA (J4854_06015).
(4) (2S,4S)-4-Hydroxy-2,3,4,5-tetrahydrodipicolinate <=> 2,3,4,5-Tetrahydrodipicolinate. 2,3,4,5-Tetrahydrodipicolinate + NAD+ + H2O <=> (2S,4S)-4-Hydroxy-2,3,4,5-tetrahydrodipicolinate + NADH + H+ (R04198, EC 1.17.1.8). Catalysed by 4-hydroxy-tetrahydrodipicolinate reductase: J4854_06120. Alternatively: 2,3,4,5-Tetrahydrodipicolinate + NADP+ + H2O <=> (2S,4S)-4-Hydroxy-2,3,4,5-tetrahydrodipicolinate + NADPH + H+ (R04199, EC 1.17.1.8). Catalysed by 4-hydroxy-tetrahydrodipicolinate reductase: J4854_06120.
(5) 2,3,4,5-Tetrahydrodipicolinate <=> LL-2,6-Diaminoheptanedioate. Reaction R07613. No gene is listed for this step.
(6) LL-2,6-Diaminoheptanedioate <=> meso-2,6-Diaminoheptanedioate. Reaction R02735. No gene is listed for this step.
(7) meso-2,6-Diaminoheptanedioate <=> L-Lysine. meso-2,6-Diaminoheptanedioate <=> L-Lysine + CO2 (R00451, EC 4.1.1.20). Catalysed by diaminopimelate decarboxylase: J4854_08135.

## Reaction sequence 8 (genes listed for only part of it)
(1) Phosphoenolpyruvate + D-Erythrose 4-phosphate <=> 2-Dehydro-3-deoxy-D-arabino-heptonate 7-phosphate. Phosphoenolpyruvate + D-Erythrose 4-phosphate + H2O <=> 2-Dehydro-3-deoxy-D-arabino-heptonate 7-phosphate + Orthophosphate (R01826, EC 2.5.1.54). Catalysed by 3-deoxy-7-phosphoheptulonate synthase: J4854_08490.
(2) 2-Dehydro-3-deoxy-D-arabino-heptonate 7-phosphate <=> 3-Dehydroquinate. 2-Dehydro-3-deoxy-D-arabino-heptonate 7-phosphate <=> 3-Dehydroquinate + Orthophosphate (R03083, EC 4.2.3.4). Catalysed by 3-dehydroquinate synthase: aroB (J4854_04770).
(3) 3-Dehydroquinate <=> 3-Dehydroshikimate. 3-Dehydroquinate <=> 3-Dehydroshikimate + H2O (R03084, EC 4.2.1.10). Catalysed by 3-dehydroquinate dehydratase I: J4854_04760.
(4) 3-Dehydroshikimate <=> Shikimate. Reaction R02413. No gene is listed for this step.
(5) Shikimate <=> Shikimate 3-phosphate. ATP + Shikimate <=> ADP + Shikimate 3-phosphate (R02412, EC 2.7.1.71). Catalysed by shikimate kinase: J4854_04795.
(6) Shikimate 3-phosphate <=> 5-O-(1-Carboxyvinyl)-3-phosphoshikimate. Phosphoenolpyruvate + Shikimate 3-phosphate <=> Orthophosphate + 5-O-(1-Carboxyvinyl)-3-phosphoshikimate (R03460, EC 2.5.1.19). Catalysed by 3-phosphoshikimate 1-carboxyvinyltransferase: aroA (J4854_04790).
(7) 5-O-(1-Carboxyvinyl)-3-phosphoshikimate <=> Chorismate. 5-O-(1-Carboxyvinyl)-3-phosphoshikimate <=> Chorismate + Orthophosphate (R01714, EC 4.2.3.5). Catalysed by chorismate synthase: aroC (J4854_04775).

## Reaction sequence 9 (genes listed for only part of it)
(1) Acetyl-CoA <=> Acetoacetyl-CoA. Reaction R00238. No gene is listed for this step.
(2) Acetoacetyl-CoA + Acetyl-CoA <=> (S)-3-Hydroxy-3-methylglutaryl-CoA. (S)-3-Hydroxy-3-methylglutaryl-CoA + CoA <=> Acetyl-CoA + H2O + Acetoacetyl-CoA (R01978, EC 2.3.3.10). Catalysed by hydroxymethylglutaryl-CoA synthase: J4854_09130.
(3) (S)-3-Hydroxy-3-methylglutaryl-CoA <=> (R)-Mevalonate. Reaction R02082. No gene is listed for this step.
(4) (R)-Mevalonate <=> (R)-5-Phosphomevalonate. ATP + (R)-Mevalonate <=> ADP + (R)-5-Phosphomevalonate (R02245, EC 2.7.1.36). Catalysed by mevalonate kinase: mvk (J4854_09165).
(5) (R)-5-Phosphomevalonate <=> (R)-5-Diphosphomevalonate. ATP + (R)-5-Phosphomevalonate <=> ADP + (R)-5-Diphosphomevalonate (R03245, EC 2.7.4.2). Catalysed by phosphomevalonate kinase: J4854_09155.
(6) (R)-5-Diphosphomevalonate <=> Isopentenyl diphosphate. ATP + (R)-5-Diphosphomevalonate <=> ADP + Orthophosphate + Isopentenyl diphosphate + CO2 (R01121, EC 4.1.1.33). Catalysed by diphosphomevalonate decarboxylase: mvaD (J4854_09160).
(7) Isopentenyl diphosphate <=> Dimethylallyl diphosphate (R01123, EC 5.3.3.2). Catalysed by isopentenyl-diphosphate Delta-isomerase: J4854_09150.

## Reaction sequence 10 (genes listed for only part of it)
(1) Ammonia <=> L-Glutamine. ATP + L-Glutamate + Ammonia <=> ADP + Orthophosphate + L-Glutamine (R00253, EC 6.3.1.2). Catalysed by glutamine synthetase: glnA (J4854_09305).
(2) L-Glutamine <=> Carbamoyl phosphate. 2 ATP + L-Glutamine + HCO3- + H2O <=> 2 ADP + Orthophosphate + L-Glutamate + Carbamoyl phosphate (R00575, EC 6.3.5.5). Catalysed by carbamoyl-phosphate synthase large subunit: carB (J4854_00730), J4854_06220; carbamoyl-phosphate synthase small subunit: carA (J4854_00725), J4854_06225.
(3) Carbamoyl phosphate <=> L-Citrulline. Carbamoyl phosphate + L-Ornithine <=> Orthophosphate + L-Citrulline (R01398, EC 2.1.3.3). Catalysed by ornithine carbamoyltransferase: argF (J4854_03710).
(4) L-Citrulline <=> N-(L-Arginino)succinate. ATP + L-Citrulline + L-Aspartate <=> AMP + Diphosphate + N-(L-Arginino)succinate (R01954, EC 6.3.4.5). Catalysed by argininosuccinate synthase: J4854_06810.
(5) N-(L-Arginino)succinate <=> L-Arginine. Reaction R01086. No gene is listed for this step.
(6) L-Arginine <=> CO2 + Ammonia. Reaction R13308. No gene is listed for this step.

## Reaction sequence 11 (genes listed for only part of it)
(1) D-Glucose 1-phosphate <=> ADP-glucose. ATP + D-Glucose 1-phosphate <=> Diphosphate + ADP-glucose (R00948, EC 2.7.7.27). Catalysed by glucose-1-phosphate adenylyltransferase: J4854_03820, glgD (J4854_03825), glgD (J4854_08745), J4854_08750.
(2) ADP-glucose <=> Amylose. ADP-glucose + Amylose <=> ADP + Amylose (R02421, EC 2.4.1.21). Catalysed by starch synthase: glgA (J4854_03830).
(3) Amylose <=> Starch (R02110, EC 2.4.1.18). Catalysed by 1,4-alpha-glucan branching enzyme: glgB (J4854_03815).
(4) Starch <=> Maltodextrin. Reaction R11261. No gene is listed for this step.
(5) Maltodextrin <=> 1-alpha-D-[(1->4)-alpha-D-Glucosyl](n-1)-alpha-D-glucopyranoside. Reaction R01824. No gene is listed for this step.
(6) 1-alpha-D-[(1->4)-alpha-D-Glucosyl](n-1)-alpha-D-glucopyranoside <=> alpha,alpha-Trehalose. Reaction R11256. No gene is listed for this step.

## Reaction sequence 12 (genes listed for only part of it)
(1) Chorismate <=> Prephenate (R01715, EC 5.4.99.5). Catalysed by chorismate mutase: J4854_05285.
(2) Prephenate <=> Phenylpyruvate. Prephenate <=> Phenylpyruvate + H2O + CO2 (R01373, EC 4.2.1.51). Catalysed by prephenate dehydratase: pheA (J4854_04800).
(3) Phenylpyruvate <=> L-Phenylalanine. Reaction R00694. No gene is listed for this step.

## Further reactions
- (S)-3-Hydroxy-3-methylglutaryl-CoA <=> (R)-Mevalonate. (R)-Mevalonate + CoA + 2 NAD+ <=> (S)-3-Hydroxy-3-methylglutaryl-CoA + 2 NADH + 2 H+ (R02081, EC 1.1.1.88). Catalysed by hydroxymethylglutaryl-CoA reductase: J4854_09135.
- 2-Phosphoglycolate <=> Glycolate. 2-Phosphoglycolate + H2O <=> Glycolate + Orthophosphate (R01334, EC 3.1.3.18). Catalysed by phosphoglycolate phosphatase: J4854_09675, J4854_10210.
- Glycine <=> L-Serine. 5,10-Methylenetetrahydrofolate + Glycine + H2O <=> Tetrahydrofolate + L-Serine (R00945, EC 2.1.2.1). Catalysed by glycine hydroxymethyltransferase: J4854_01885, J4854_05790.
- 5-Amino-6-(5'-phospho-D-ribitylamino)uracil <=> 5-Amino-6-(1-D-ribitylamino)uracil. 5-Amino-6-(5'-phospho-D-ribitylamino)uracil + H2O <=> 5-Amino-6-(1-D-ribitylamino)uracil + Orthophosphate (R07280, EC 3.1.3.104). Catalysed by 5-amino-6-(5-phospho-D-ribitylamino)uracil phosphatase: J4854_02380.
- Riboflavin <=> FMN. ATP + Riboflavin <=> ADP + FMN (R00549, EC 2.7.1.26). Catalysed by riboflavin kinase / FMN adenylyltransferase: J4854_04415.
- FMN <=> FAD. ATP + FMN <=> Diphosphate + FAD (R00161, EC 2.7.7.2). Catalysed by riboflavin kinase / FMN adenylyltransferase: J4854_04415.
- D-Fructose 6-phosphate <=> D-Mannose 6-phosphate. D-Mannose 6-phosphate <=> D-Fructose 6-phosphate (R00772, EC 5.3.1.8). Catalysed by mannose-6-phosphate isomerase: manA (J4854_08510).
- Anthraniloyl-CoA <=> 2-Methylquinolin-4-ol. Anthraniloyl-CoA + 2 Malonyl-CoA <=> 2-Methylquinolin-4-ol + 3 CO2 + 3 CoA (R12049, EC 2.3.1.-). Catalysed by acyl carrier protein: J4854_00285, J4854_02300.
- Indoleglycerol phosphate <=> Indole. Indoleglycerol phosphate <=> Indole + D-Glyceraldehyde 3-phosphate (R02340, EC 4.2.1.20). Catalysed by tryptophan synthase beta chain: trpB (J4854_03030).
- L-Methionine <=> S-Adenosyl-L-methionine. Orthophosphate + Diphosphate + S-Adenosyl-L-methionine <=> ATP + L-Methionine + H2O (R00177, EC 2.5.1.6). Catalysed by S-adenosylmethionine synthetase: metK (J4854_04680).
- Indoleglycerol phosphate <=> L-Tryptophan. L-Serine + Indoleglycerol phosphate <=> L-Tryptophan + D-Glyceraldehyde 3-phosphate + H2O (R02722, EC 4.2.1.20). Catalysed by tryptophan synthase beta chain: trpB.
- L-Arogenate <=> L-Phenylalanine. L-Arogenate <=> L-Phenylalanine + H2O + CO2 (R00691, EC 4.2.1.51). Catalysed by prephenate dehydratase: pheA.
- L-Glutamate + L-Cysteine => gamma-L-Glutamyl-L-cysteine. ATP + L-Glutamate + L-Cysteine <=> ADP + Orthophosphate + gamma-L-Glutamyl-L-cysteine (R00894, EC 6.3.2.2). Catalysed by glutamate---cysteine ligase: gshAB (J4854_06880).
- trans,trans-Farnesyl diphosphate <=> di-trans,poly-cis-Undecaprenyl diphosphate. trans,trans-Farnesyl diphosphate + 8 Isopentenyl diphosphate <=> di-trans,poly-cis-Undecaprenyl diphosphate + 8 Diphosphate (R06447, EC 2.5.1.31). Catalysed by undecaprenyl diphosphate synthase: J4854_01545.
- Acyl-carrier protein + Malonyl-CoA <=> Malonyl-[acyl-carrier protein]. Malonyl-CoA + Acyl-carrier protein <=> CoA + Malonyl-[acyl-carrier protein] (R01626, EC 2.3.1.39). Catalysed by [acyl-carrier-protein] S-malonyltransferase: fabD (J4854_02310).
- Acetyl-CoA <=> Malonyl-CoA. ATP + Acetyl-CoA + HCO3- <=> ADP + Orthophosphate + Malonyl-CoA (R00742, EC 6.4.1.2). Catalysed by acetyl-CoA carboxylase, biotin carboxylase subunit: accC (J4854_02335); acetyl-CoA carboxylase carboxyl transferase subunit alpha: J4854_02345; acetyl-CoA carboxylase carboxyl transferase subunit beta: J4854_02340; acetyl-CoA carboxylase biotin carboxyl carrier protein: J4854_02325.
- Malonyl-CoA <=> Dodecanoyl-[acyl-carrier protein]. Malonyl-CoA + Acetyl-CoA <=> Dodecanoyl-[acyl-carrier protein] (R11671). Catalysed by 3-oxoacyl-[acyl-carrier protein] reductase: fabG (J4854_02315), J4854_03405; [acyl-carrier-protein] S-malonyltransferase: fabD.
- Pyruvate <=> Phosphoenolpyruvate. ATP + Pyruvate <=> ADP + Phosphoenolpyruvate (R00200, EC 2.7.1.40). Catalysed by pyruvate kinase: pyk (J4854_04355).
- Dimethylallyl diphosphate <=> tRNA containing 6-isopentenyladenosine. Dimethylallyl diphosphate + tRNA adenine <=> Diphosphate + tRNA containing 6-isopentenyladenosine (R01122, EC 2.5.1.75). Catalysed by tRNA dimethylallyltransferase: miaA (J4854_07140).
- Menaquinone <=> Menaquinol. Menaquinone + H+ + NADH <=> Menaquinol + NAD+ (R02964, EC 1.6.5.2). Catalysed by NAD(P)H dehydrogenase (quinone): J4854_06280.
- Phylloquinol <=> Phylloquinone. Phylloquinone + NADH + H+ <=> Phylloquinol + NAD+ (R03816, EC 1.6.5.2). Catalysed by NAD(P)H dehydrogenase (quinone): J4854_06280.
- (S)-2-Acetolactate <=> (R)-Acetoin. (S)-2-Acetolactate <=> (R)-Acetoin + CO2 (R02948, EC 4.1.1.5). Catalysed by acetolactate decarboxylase: budA (J4854_07285).
- Diacetyl <=> (S)-Acetoin. Diacetyl + NADH + H+ <=> (S)-Acetoin + NAD+ (R09078, EC 1.1.1.304). Catalysed by meso-butanediol dehydrogenase / (S,S)-butanediol dehydrogenase / diacetyl reductase: J4854_09515.
- L-Valine <=> 3-Methyl-2-oxobutanoic acid. L-Valine + Pyruvate <=> 3-Methyl-2-oxobutanoic acid + L-Alanine (R01215, EC 2.6.1.66). Catalysed by alanine-synthesizing transaminase: J4854_08455.
- L-Glutamate <=> L-Glutamyl 5-phosphate. ATP + L-Glutamate <=> ADP + L-Glutamyl 5-phosphate (R00239, EC 2.7.2.11). Catalysed by glutamate 5-kinase: J4854_06600.

This pathway is Biosynthesis of secondary metabolites - Streptococcus lactarius.
KEGG pathway slat01110
Class: Pathway map
